all-trans-farnesol biosynthesis in [Clostridium] innocuum
Subsystem of Clostridium_innocuum_HFG2 (aitorres2/Analysis-of-Metabolic-Interactions-in-a-Synthetic-Consortium-Including-Butyrogenic-Gut-Microbes), a genome-scale metabolic model of [Clostridium] innocuum. It holds 4 reactions and 1 gene.

reaction | equation | compartment | EC | gene rule | PMID
rxn00830_c0: Isopentenyl-diphosphate delta3-delta2-isomerase | Isopentenyldiphosphate ⇌ DMAPP | cytosol | 5.3.3.2 | - | -
rxn01213_c0: Dimethylallyl-diphosphate:isopentenyl-diphosphate | Isopentenyldiphosphate + DMAPP ⇌ PPi + H+ + Geranyldiphosphate | cytosol | 2.5.1.1 | contig_3_179405_178575 | -
rxn01466_c0: Geranyl-diphosphate:isopentenyl-diphosphate geranyltrans-transferase | Isopentenyldiphosphate + Geranyldiphosphate → PPi + H+ + Farnesyldiphosphate | cytosol | 2.5.1.10 | contig_3_179405_178575 | -
rxn13773_c0: Isopentenyl phosphate isomerase | Isopentenyl phosphate ⇌ DMAP | cytosol | 5.3.3.2 | - | -